EMBL GEMs Cohnella laeviribosi DSM 21336: Transport, extracellular
Organism: Cohnella laeviribosi DSM 21336
19 reactions and 16 genes.
The model file names no subsystems; reactions are grouped by the subsystem or pathway that their identifiers have in BiGG, VMH, KEGG or MetaCyc, so a group may be only a fragment of its pathway.

1. Acetaldehyde reversible transport
   Acetaldehyde [extracellular space] <=> Acetaldehyde [cytosol]
   Genes: none (spontaneous)

2. Lysine/Cadaverine antiporter
   1,5-Diaminopentane [cytosol] + H+ [extracellular space] + L-Lysine [extracellular space] => H+ [cytosol] + L-Lysine [cytosol] + 1,5-Diaminopentane [extracellular space]

3. CO2 transporter via diffusion
   CO2 [extracellular space] <=> CO2 [cytosol]
   Genes: none (spontaneous)

4. Ethanolamine transport via diffusion  extracellular
   Ethanolamine [extracellular space] <=> Ethanolamine [cytosol]

5. L-fucose transport via proton symport
   L-Fucose [extracellular space] + H+ [extracellular space] <=> L-Fucose [cytosol] + H+ [cytosol]

6. D-glucose transport in via proton symport
   D-Glucose [extracellular space] + H+ [extracellular space] => D-Glucose [cytosol] + H+ [cytosol]
   Genes: WP_019005977.1

7. Guanine reversible transport via proton symport
   Guanine [extracellular space] + H+ [extracellular space] => Guanine [cytosol] + H+ [cytosol]
   Genes: WP_019006547.1

8. H2O transport via diffusion
   H2O [extracellular space] <=> H2O [cytosol]
   Genes: none (spontaneous)

9. H2St
   Hydrogen sulfide [extracellular space] <=> Hydrogen sulfide [cytosol]
   Genes: none (spontaneous)

10. Hypoxanthine reversible transport via proton symport
   H+ [extracellular space] + Hypoxanthine [extracellular space] => H+ [cytosol] + Hypoxanthine [cytosol]
   Genes: WP_019006547.1

11. Potassium reversible transport  via proton symport
   H+ [extracellular space] + Potassium [extracellular space] => H+ [cytosol] + Potassium [cytosol]
   Genes: WP_019005614.1 or WP_026298034.1 or (WP_019005524.1 and WP_019005614.1)

12. D mannose transport in via proton symport
   H+ [extracellular space] + D-Mannose [extracellular space] => H+ [cytosol] + D-Mannose [cytosol]
   Genes: WP_019005977.1

13. Sodium proton antiporter  HNA is 11
   Sodium [cytosol] + H+ [extracellular space] => H+ [cytosol] + Sodium [extracellular space]
   Genes: WP_019004015.1 or WP_019004016.1 or WP_019004018.1 or WP_019004019.1 or WP_019004020.1 or WP_026298403.1 or WP_033395676.1

14. Ammonia reversible transport
   Ammonium [extracellular space] <=> Ammonium [cytosol]
   Genes: WP_019004457.1 (can also be spontaneous)

15. Nmntp
   H+ [extracellular space] + NMN [extracellular space] => H+ [cytosol] + NMN [cytosol]

16. O2 transport  diffusion
   O2 [extracellular space] <=> O2 [cytosol]
   Genes: none (spontaneous)

17. Phosphate reversible transport via symport
   H+ [extracellular space] + Phosphate [extracellular space] <=> H+ [cytosol] + Phosphate [cytosol]
   Genes: WP_019007652.1

18. L proline reversible transport via proton symport
   H+ [extracellular space] + L-Proline [extracellular space] <=> H+ [cytosol] + L-Proline [cytosol]
   Genes: WP_019004585.1

19. Spermidine transport out via proton antiport
   Spermidine [cytosol] + H+ [extracellular space] => H+ [cytosol] + Spermidine [extracellular space]
   Genes: WP_019005129.1